iRS1597 (DanniD3/REI601M_lokaverkefni): Reactions with no subsystem
Organism: Arabidopsis thaliana
157 reactions and 311 genes.

- H2O2 + Methanol => H2O + Formaldehyde in the cytoplasm. methanol:hydrogen-peroxide oxidoreductase, encoded by (RCI3 or PER4 or AT1G14550 or AT1G24110 or AT1G30870 or AT1G34510 or AT1G44970 or AT1G49570 or AT1G68850 or AT1G71695 or AT2G18140 or AT2G18150 or AT2G18980 or AT2G22420 or AT2G24800 or AT2G34060 or AT2G37130 or AT2G38380 or AT2G38390 or AT2G39040 or AT2G41480 or AT2G43480 or AT3G01190 or AT3G03670 or AT3G17070 or AT3G21770 or AT3G28200 or PRXCA or PRXCB or AT3G49960 or Prx37 or AT4G08780 or AT4G11290 or AT4G16270 or AT4G17690 or PRXR1 or AT4G26010 or AT4G30170 or AT4G31760 or AT4G33420 or AT4G36430 or AT4G37520 or AT4G37530 or PRX52 or PA2 or AT5G06730 or AT5G14130 or AT5G15180 or AT5G17820 or AT5G19880 or AT5G19890 or RHS18 or AT5G24070 or AT5G40150 or PER64 or AT5G47000 or AT5G51890 or AT5G58390 or AT5G58400 or AT5G64100 or AT5G64110 or AT5G64120 or AT5G66390 or RHS19) or (CAT3 or CAT1 or CAT2).
- H+ + 2-Oxo acid <=> CO2 + Aldehyde in the cytoplasm. 2-oxo-acid carboxy-lyase (aldehyde-forming), encoded by AT4G33070.
- H2O + NAD+ + Aldehyde <=> 2 H+ + NADH + Carboxylate in the cytoplasm. Aldehyde:NAD+ oxidoreductase, encoded by ALDH2B7.
- Aldehyde + Cyanide => Cyanohydrin in the cytoplasm. Cyanohydrin aldehyde-lyase (cyanide-forming), encoded by AT1G73050 or SCPL27.
- 2 H+ + Oxygen + Nitrile + NADPH <=> H2O + NADP+ + Cyanohydrin in the cytoplasm. nitrile,NADPH:oxygen oxidoreductase, encoded by YUC3.
- H2O + beta-D-Fructose 2,6-bisphosphate <=> Orthophosphate + D-Fructose 6-phosphate in the cytoplasm. beta-D-fructose-2,6-bisphosphate 2-phosphohydrolase, encoded by F2KP.
- D-Glucose 6-phosphate <=> D-Fructose 6-phosphate in the cytoplasm. D-glucose-6-phosphate aldose-ketose-isomerase, encoded by PGI1.
- H2O + Lactose <=> D-Glucose + D-Galactose in the cytoplasm. Lactose galactohydrolase, encoded by BGAL17.
- Isocitrate <=> Citrate in the mitochondrion. citrate hydroxymutase, encoded by ACO3 or ACO2 or ACO1.
- NAD+ + Dihydrolipoamide <=> H+ + NADH + Lipoamide in the cytoplasm. Dihydrolipoamide:NAD+ oxidoreductase, encoded by mtLPD1.
- CO2 + [Dihydrolipoyllysine-residue (2-methylpropanoyl)transferase] => H+ + 3-Methyl-2-oxobutanoic acid + Enzyme N6-(lipoyl)lysine in the cytoplasm. 3-methyl-2-oxobutanoate:[dihydrolipoyllysine-residue, encoded by (AT1G21400 and BCDH BETA1 and DIN4 and AT5G09300) or AT5G34780.
- H+ + 4-Methyl-2-oxopentanoate + Enzyme N6-(lipoyl)lysine => CO2 + [Dihydrolipoyllysine-residue (2-methylpropanoyl)transferase] in the cytoplasm. 4-methyl-2-oxopentanoate:[dihydrolipoyllysine-residue, encoded by (AT1G21400 and BCDH BETA1 and DIN4 and AT5G09300) or AT5G34780.
- 2 H+ + ADP + Protein tyrosine phosphate <=> ATP + Protein tyrosine in the cytoplasm. ATP:[protein]-L-tyrosine O-phosphotransferase, encoded by PPK1.
- H+ + 3-Hydroxyanthranilate <=> CO2 + 2-Aminophenol in the cytoplasm. R02669[c], encoded by AT4G09520.
- Cyanide + Ketone => Cyanohydrin in the cytoplasm. Cyanohydrin ketone-lyase, encoded by AT1G73050 or SCPL27.
- 2'-Hydroxychalcone <=> Flavanone in the cytoplasm. Flavanone lyase (decyclizing), encoded by TT5.
- Chalcone <=> Flavanone in the cytoplasm. flavanone lyase (decyclizing), encoded by TT5.
- 12 CO2 + 12 Succinate + 13 Dihydroflavonol <=> 15 2-Oxoglutarate + 12 Oxygen + 12 Flavanone in the cytoplasm. flavanone,2-oxoglutarate:oxygen oxidoreductase (3-hydroxylating), encoded by F3H.
- 2-Oxoglutarate + L-Isoleucine => L-Glutamate + 3-Methyl-2-oxopentanoate in the cytoplasm. R02198[c], no gene assigned.
- ATP + L-Glutamate + 10-Formyltetrahydrofolyl L-glutamate <=> Orthophosphate + ADP + 10-Formyltetrahydrofolylpolyglutamate in the cytoplasm. 10-Formyltetrahydrofolyl L-glutamate:L-glutamate gamma-ligase, encoded by GLA1.
- L-Glutamate => C00025_biomass in the cytoplasm. Glutamate drain, no gene assigned.
- 30 ATP + 0.053 C00267_biomass + 0.21 C00065_biomass + 0.086 C00188_biomass + 0.002 C00073_biomass + 0.024 C00097_biomass + 0.1 C00183_biomass + 0.14 C00123_biomass + 0.06 C00407_biomass + 0.35 C00064_biomass + 0.01 C00148_biomass + 0.096 C00089_biomass + 0.001 C00047_biomass + 0.08 C00079_biomass + 0.03 C00082_biomass + 0.04 C00078_biomass + 0.39 C00152_biomass + 0.04 C02646_biomass + 0.048 C00590_biomass + 0.056 C02325_biomass + 0.053 C02336_biomass + 0.305 C00760_biomass + 0.026 C00249_biomass + 0.0027 C00131_biomass + 0.00166 C00286_biomass + 0.0018 C00458_biomass + 0.0028 C00459_biomass + 0.029 C00002_biomass + 0.0039 C00044_biomass + 0.0032 C00063_biomass + 0.0028 C00075_biomass + 0.265 C00369_biomass + 0.282 C00181_biomass + 0.39 C00025_biomass + 0.107 C00041_biomass + 0.162 C00049_biomass + 0.14 C00037_biomass => 30 Orthophosphate + 30 ADP + Biomass in the cytoplasm. Biomass synthesis (Leaf), no gene assigned.
- 2-Oxoglutarate + Isochorismate => CO2 + Pyruvate + (1R,6R)-6-Hydroxy-2-succinylcyclohexa-2,4-diene-1-carboxylate in the cytoplasm. R06860[c], encoded by PHYLLO.
- Pyruvate + 2-(alpha-Hydroxyethyl)thiamine diphosphate => Thiamin diphosphate + 2-Acetolactate in the cytoplasm. 2-Acetolactate pyruvate-lyase (carboxylating), encoded by CSR1.
- Thiamin diphosphate + (S)-2-Aceto-2-hydroxybutanoate => 2-Oxobutanoate + 2-(alpha-Hydroxyethyl)thiamine diphosphate in the cytoplasm. (S)-2-Aceto-2-hydroxybutanoate pyruvate-lyase (carboxylating), encoded by CSR1.
- Pyruvate + 2-(alpha-Hydroxyethyl)thiamine diphosphate => Thiamin diphosphate + (S)-2-Acetolactate in the cytoplasm. (S)-2-Acetolactate pyruvate-lyase (carboxylating), encoded by CSR1.
- 2-Oxoglutarate + Oxygen + Leucocyanidin <=> H2O + CO2 + Succinate + cis-Dihydroquercetin in the cytoplasm. leucocyanidin,2-oxoglutarate:oxygen oxidoreductase, encoded by AT4G22870.
- 14 CO2 + 14 Succinate + 15 Gibberellin A19 <=> 18 2-Oxoglutarate + 14 Oxygen + Gibberellin A44 in the cytoplasm. (gibberellin-44),2-oxoglutarate:oxygen oxidoreductase, encoded by GA20OX1.
- 84 2-Oxoglutarate + 65 Oxygen + 65 Gibberellin A4 => 65 CO2 + 65 Succinate + 70 Gibberellin A34 in the cytoplasm. di-trans,poly-cis-Decaprenyl-diphosphate:isopentenyl-diphosphate, encoded by CPT or cPT4.
- 12 H2O + 12 CO2 + 12 Succinate + 13 Flavonol <=> 15 2-Oxoglutarate + 12 Oxygen + 12 Dihydroflavonol in the cytoplasm. dihydroflavonol,2-oxoglutarate:oxygen oxidoreductase, encoded by FLS1.
- 84 2-Oxoglutarate + 65 Oxygen + 65 Gibberellin A4 => 65 CO2 + 65 Succinate + 70 Gibberellin A34 in the cytoplasm. 6-mercaptopurin:oxygen oxidoreductase, encoded by XDH1.
- H2O + NAD+ + 2-Propyn-1-al => 2 H+ + NADH + Propynoate in the cytoplasm. 2-Propyn-1-al:NAD+ oxidoreductase, encoded by ALDH7B4.
- Sphinganine + FAD <=> FADH2 + Sphingosine in the cytoplasm. R02979[c], encoded by DET2.
- dTDP-galactose <=> dTDP-glucose in the cytoplasm. dTDPglucose 4-epimerase, encoded by UGE1 or MUR4 or UGE3 or RHD1 or MEE25 or UGE2.
- dTDP-glucose => H2O + dTDP-4-dehydro-6-deoxy-alpha-D-glucose in the cytoplasm. R02771[c], encoded by UXS5 or UXS1.
- Reduced ferredoxin + Selenite <=> H2O + Oxidized ferredoxin + Selenide in the cytoplasm. Hydrogen-sulfide:ferredoxin oxidoreductase, encoded by SIR.
- H2O + 3-beta-D-Galactosyl-sn-glycerol => Glycerol + Galactose in the cytoplasm. Galactosylglycerol galactohydrolase, encoded by BGAL2 or AT3G54440.
- H+ + NADPH + (2S)-Flavanone <=> NADP+ + (2S)-Flavan-4-ol in the cytoplasm. (2S)-Flavan-4-ol:NADP+ 4-oxidoreductase, encoded by DFR.
- H+ + GDP + Glucomannan longer by one mannose unit <=> GDP-mannose + Glucomannan in the cytoplasm. GDPmannose:glucomannan 1,4-beta-D-mannosyltransferase, encoded by ATCSLA09.
- H+ + UDP + Flavonol 3-O-[alpha-L-rhamnosyl-(1->6)-beta-D-glucoside] <=> Flavonol 3-O-beta-D-glucoside + UDP-L-rhamnose in the cytoplasm. UDP-L-rhamnose:flavonol-3-O-D-glucoside L-rhamnosyltransferase, encoded by UGT78D1.
- H+ + UDP + Flavonol 3-O-beta-D-glucoside <=> UDP-glucose + Flavonol in the cytoplasm. UDPglucose:flavonol 3-O-D-glucosyltransferase, encoded by UGT78D2.
- H+ + UDP + Arbutin <=> UDP-glucose + p-Benzenediol in the cytoplasm. UDP-glucose:hydroquinone-O-b-D-glucosyltransferase, encoded by AT1G01390.
- H+ + UDP + desulfo-Glucosinolate <=> UDP-glucose + Thiohydroximic acid in the cytoplasm. UDP-glucose:thiohydroximate S-beta-D-glucosyltransferase, encoded by UGT74B1.
- UDP + 1-O-Feruloyl-beta-D-glucose <=> UDP-glucose + Ferulate in the cytoplasm. UDP-glucose:ferulate D-glucosyltransferase, encoded by UGT84A2.
- H2O + N-Substituted aminoacyl-tRNA <=> H+ + N-Substituted amino acid + tRNA in the cytoplasm. Aminoacyl-tRNA aminoacylhydrolase, encoded by AT1G18440 and AT5G16870.
- Peptidylproline (omega=180) <=> Peptidylproline (omega=0) in the cytoplasm. Peptidylproline cis-trans-isomerase, encoded by FKBP15-1.
- 3 H+ + NADP+ + trans-2,3-Dehydroacyl-CoA <=> NADPH + trans,trans-2,3,4,5-Tetradehydroacyl-CoA in the cytoplasm. trans-2,3-didehydroacyl-CoA:NADP+ 4-oxidoreductase, encoded by SDRB.
- 2 H+ + NADH + 3alpha,7alpha-Dihydroxy-5beta-cholestanate => H2O + NAD+ + 3alpha,7alpha-Dihydroxy-5beta-cholestan-26-al in the cytoplasm. 3alpha,7alpha-Dihydroxy-5beta-cholestan-26-al:NAD+ oxidoreductase, encoded by ALDH7B4.
- CoA + 3alpha,7alpha-Dihydroxy-5beta-cholestanoyl-CoA => 2 H+ + Propanoyl-CoA + Chenodeoxycholoyl-CoA in the cytoplasm. Propanoyl-CoA:acetyl-CoA C-acyltransferase, encoded by PKT4 or (PKT3 and KAT5).
- FAD + 3alpha,7alpha-Dihydroxy-5beta-cholestanoyl-CoA => FADH2 + 3alpha,7alpha-Dihydroxy-5beta-cholest-24-enoyl-CoA in the cytoplasm. R04547[c], encoded by DET2.
- FAD + 3alpha,7alpha,12alpha-Trihydroxy-5beta-cholestanoyl-CoA => FADH2 + 3alpha,7alpha,12alpha-Trihydroxy-5beta-cholest-24-enoyl-CoA in the cytoplasm. R04592[c], encoded by DET2.
- 4alpha-Methylcholesta-8-en-3beta-ol => Methostenol in the cytoplasm. 4alpha-Methylcholesta-8-en-3beta-ol delta7-delta8-isomerase, encoded by HYD1.
- H+ + Orthophosphate + Diphosphate + Se-Adenosylselenomethionine => H2O + ATP + Selenomethionine in the cytoplasm. ATP:L-selenomethione S-adenosyltransferase, encoded by MAT3 or MTO3.
- NAD+ + 3alpha,7alpha,26-Trihydroxy-5beta-cholestane => H+ + NADH + 3alpha,7alpha-Dihydroxy-5beta-cholestan-26-al in the cytoplasm. R04805[c], encoded by AT1G22430 or AT1G22440 or AT5G42250 or HOT5.
- H+ + Sulfite + Acetate + L-Cysteine + Thioredoxin disulfide => O-Acetyl-L-serine + Thioredoxin + Thiosulfate in the cytoplasm. cysteine synthase (Thiosulfate), no gene assigned.
- 2-Carboxy-2,3-dihydro-5,6-dihydroxyindole => CO + 5,6-Dihydroxyindole in the cytoplasm. R04885[c], encoded by AT4G09520.
- H2O + CO + Oxygen => CO2 + H2O2 in the cytoplasm. Carbon-monoxide:oxygen oxidoreductase, no gene assigned.
- 2 H+ + ADP + 3'-Phosphoadenylylselenate => ATP + Adenylylselenate in the cytoplasm. ATP:adenylylsulfate 3'-phosphotransferase, encoded by APK4.
- (5-L-Glutamyl)-peptide + Se-Methylselenocysteine => Peptide + gamma-Glutamyl-Se-methylselenocysteine in the cytoplasm. (5-L-glutamyl)-peptide:Se-Methylselenocysteine 5-glutamyltransferase, encoded by GGT1.
- H2O + Cyanoglycoside => D-Glucose + Cyanohydrin in the cytoplasm. Cyanoglycoside glucohydrolase, encoded by BXL2 or (BGLU40 or BGLU15 or BGLU17 or BGLU44 or BGLU12 or BGLU13) or (AT3G47000 or AT3G47050).
- Oxygen + Fluorene => H2O + Fluoren-9-ol in the cytoplasm. R05494[c], encoded by (CYP78A8 or CYP86A4 or CYP77B1 or CYP71A18 or CYP71B28 or CYP71B29 or CYP78A5 or CYP71A12 or CYP90D1 or CYP71B16 or CYP71B17 or CYP71B19 or CYP71B21 or CYP71B22 or CYP71B23 or CYP71B3 or CYP71B24 or CYP71B25 or CYP71B4 or CYP71B26 or CYP71B34 or CYP71B35 or CYP71B36 or PAD3 or BR6OX2 or CYP71B38 or CYP76G1 or CYP71B5 or CYP71B30P or CYP71B31 or CYP94D2 or CYP71A19 or CYP71A20 or CYP705A2 or CYP705A3 or CYP82C4 or CYP81H1 or CYP81D5 or CYP81D4 or CYP81D3 or CYP81D2 or CYP81D8 or CYP81F3 or CYP81F4 or CYP91A2 or CYP77A9 or CYP77A4 or CPD or CYP78A7 or CYP86B1 or CYP71A15 or CYP71A14 or CYP71B11 or CYP71B12 or CYP71B13 or CYP71B14 or CYP81D1 or BR6OX1 or CYP71A16 or CYP96A4 or CYP81F2 or CYP71B10 or CYP86A1) or LYC or BT2 or DES-1-LIKE or FAH1 or ROT3 or CYP84A4 or BR6OX1 or LUT2.
- Diphosphate + all-trans-Octaprenyl diphosphate <=> Isopentenyl diphosphate + all-trans-Heptaprenyl diphosphate in the cytoplasm. R05611[c], encoded by SPS2.
- Isopentenyl diphosphate + di-trans,poly-cis-Decaprenyl diphosphate <=> Diphosphate + di-trans,poly-cis-Undecaprenyl diphosphate in the cytoplasm. di-trans,poly-cis-decaprenyl-diphosphate:isopentenyl-diphosphate, encoded by CPT.
- Isopentenyl diphosphate + di-trans,poly-cis-Pentaprenyl diphosphate <=> Diphosphate + di-trans,poly-cis-Hexaprenyl diphosphate in the cytoplasm. ditrans,dicis-pentaprenyl-diphosphate:isopentenyl-diphosphate, encoded by CPT.
- Isopentenyl diphosphate + di-trans,poly-cis-Hexaprenyl diphosphate <=> Diphosphate + di-trans,poly-cis-Heptaprenyl diphosphate in the cytoplasm. ditrans,tricis-hexaprenyl-diphosphate:isopentenyl-diphosphate, encoded by CPT.
- Isopentenyl diphosphate + di-trans,poly-cis-Heptaprenyl diphosphate <=> Diphosphate + di-trans,poly-cis-Octaprenyl diphosphate in the cytoplasm. ditrans,tetracis-heptaprenyl-diphosphate:isopentenyl-diphosphate, encoded by CPT.
- Isopentenyl diphosphate + di-trans,poly-cis-Octaprenyl diphosphate <=> Diphosphate + di-trans,poly-cis-Nonaprenyl diphosphate in the cytoplasm. ditrans,pentacis-octaprenyl-diphosphate:isopentenyl-diphosphate, encoded by CPT.
- Isopentenyl diphosphate + di-trans,poly-cis-Nonaprenyl diphosphate <=> Diphosphate + di-trans,poly-cis-Decaprenyl diphosphate in the cytoplasm. ditrans,hexacis-nonaprenyl-diphosphate:isopentenyl-diphosphate, encoded by CPT.
- Isopentenyl diphosphate + trans,trans,cis-Geranylgeranyl diphosphate <=> Diphosphate + di-trans,poly-cis-Pentaprenyl diphosphate in the cytoplasm. trans,trans,cis-geranylgeranyl-diphosphate:isopentenyl-diphosphate, encoded by CPT.
- 6 H+ + NADPH + Anthocyanidin <=> NADP+ + Favan-3-ol in the cytoplasm. flavan-3-ol:NADP+ oxidoreductase, encoded by BAN.
- 11 H+ + 3 NADH + 2 Anthocyanidin <=> 3 NAD+ + 2 Favan-3-ol in the cytoplasm. flavan-3-ol:NAD+ oxidoreductase, encoded by BAN.
- H2O2 + L-Cysteine + Prenal <=> H2O + Oxygen + Prenyl-L-cysteine in the cytoplasm. S-prenyl-L-cysteine:oxygen oxidoreductase, encoded by FCLY.
- 2 Geranylgeranyl diphosphate => 2 H+ + Phytoene in the cytoplasm. R07916[c], encoded by PSY.
- Parathion <=> Paraoxon in the cytoplasm. parathion oxidoreductase, encoded by CYP78A8.
- H2O + 4-N-(N-Acetyl-D-glucosaminyl)-protein <=> H+ + N-Acetyl-beta-D-glucosaminylamine + Peptide L-aspartate in the cytoplasm. N-linked-glycopeptide-(N-acetyl-beta-D-glucosaminyl)-L-asparagine, encoded by PNG1.
- Oxygen + 2 6-Hydroxynicotinate => 2 CO2 + 2 2,5-Dihydroxypyridine in the cytoplasm. 6-hydroxynicotinate,hydrogen-donor:oxygen oxidoreductase, encoded by PDS3.
- AMP + UTP => ADP + UDP in the cytoplasm. Uridine triphosphate:AMP phosphotransferase;, no gene assigned.
- Acyl-CoA + Hydrogen-acceptor <=> 2,3-Dehydroacyl-CoA + Hydrogen-donor in the cytoplasm. Acyl-CoA:acceptor 2,3-oxidoreductase, encoded by IBR3.
- Inositol 1-phosphate <=> D-Glucose 6-phosphate in the cytoplasm. R00840[c], encoded by MIPS2 or MIPS1 or MIPS3.
- H2O + Glycerone phosphate <=> Orthophosphate + Glycerone in the cytoplasm. Glycerone phosphate phosphohydrolase, encoded by PAP3.
- 5,10-Methylenetetrahydrofolate + FADH2 <=> 5-Methyltetrahydrofolate + FAD in the cytoplasm. R01222[c], encoded by MTHFR2 or MTHFR1.
- H2O + 4-Hydroxybenzoate + Hydrogen-acceptor => Oxygen + 4-Hydroxybenzaldehyde + Hydrogen-donor in the cytoplasm. R01303[c], encoded by PDS3.
- Orthophosphate + Lactose => H2O + Lactose 6-phosphate in the cytoplasm. R01679[c], encoded by BGAL2 or AT3G54440.
- N-Acetyl-D-glucosamine 6-phosphate <=> N-Acetyl-D-glucosamine 1-phosphate in the cytoplasm. R02086[c], encoded by DRT101.
- UTP + N-Acetyl-D-glucosamine 1-phosphate <=> Diphosphate + UDP-N-acetyl-D-glucosamine in the cytoplasm. R00415[c], encoded by GlcNAc1pUT1.
- UDP-N-acetyl-D-glucosamine + Undecaprenyl-diphospho-N-acetylmuramoyl-L-alanyl-D-glutamyl-L-lysyl-D-alanyl-D-alanine => UDP + Undecaprenyl-diphospho-N-acetylmuramoyl-(N-acetylglucosamine)-L-alanyl-D-glutamyl-L-lysyl-D-alanyl-D-alanine in the cytoplasm. R05027[c], encoded by AT1G73740.
- ATP + NH3 + Undecaprenyl-diphospho-N-acetylmuramoyl-(N-acetylglucosamine)-L-alanyl-D-glutamyl-L-lysyl-D-alanyl-D-alanine => Orthophosphate + ADP + Undecaprenyl-diphospho-N-acetylmuramoyl-(N-acetylglucosamine)-L-alanyl-D-glutaminyl-L-lysyl-D-alanyl-D-alanine in the cytoplasm. R05028[c], encoded by GLN1;5 or GLN1.3 or GSR 1.
- Ubiquinol <=> 2 H+ + Ubiquinone in the cytoplasm. NADH:ubiquinone oxidoreductase, encoded by (AT1G16700 and CI51 and AT1G16700 and NDA2 and NDB3 and CI51 and EMB1467 and FRO1) or (AT1G49140 and AT2G47690 and AT3G03070 and AT3G18410 and AT3G62790 and AT5G52840 and AT1G49140 and AT2G47690 and AT3G03070 and AT3G18410 and AT3G62790 and AT5G52840) or (AT2G02050 and AT2G07751 and AT5G47890 and ndhC and (ndhB and ARTHMP026) and ndhF and (ndhD and ARTHMP051) and (ndhE and ARTHMP058) and ndhG and ndhA and ARTHMP006 and (ARTHMP007 and ARTHMP007) and (ARTHMP024 and ARTHMP024) and (ARTHMP043 and ARTHMP043) and ARTHMP051 and ARTHMP086 and AT5G47890 and ARTHMP006) or (AT2G07785 and AT2G20360) or AT2G33220 or AT3G06310 or (AT3G08610 and AT5G18800 and CIB22) or ((AT3G12260 and AT4G02580) and CIB22 and AT3G12260) or (AT4G02580 and ndhJ and ndhK and (ndhI and AT2G02050) and ndhH and AT3G06310) or EMB1467 or AT2G33220 or AT3G08610 or NDB1.
- H2O + Ubiquitin C-terminal thiolester <=> Thiol + Ubiquitin in the cytoplasm. Ubiquitin-C-terminal-thiolester hydrolase, encoded by UBP26 and UBP27 and UBP5.
- 2 Thiol + Sugar <=> H2O + 2 Thioglucoside in the cytoplasm. Thioglucoside glucohydrolase, encoded by BGLU28.
- ATP + Ubiquitin + Protein lysine <=> AMP + Diphosphate + Protein N-ubiquityllysine in the cytoplasm. Ubiquitin:protein-lysine N -ligase (AMP-forming), encoded by AT5G65740 and BIG.
- 3'-Phosphoadenylyl sulfate + 2-Aminoacrylate => L-Cysteate + Adenosine 3',5'-bisphosphate in the cytoplasm. R02435[c], encoded by SOT12.
- NADP+ + 11beta-Hydroxysteroid <=> H+ + NADPH + 11-Oxosteroid in the cytoplasm. 11beta-Hydroxysteroid:NADP+ 11-oxidoreductase, encoded by HSD2.
- ATP + Protamine <=> ADP + O-Phosphoprotamine in the cytoplasm. ATP:protamine O-phosphotransferase, encoded by AT2G37840 and FLS2 and GCN2 and AT2G37840.
- CO2 + 4-Guanidinobutanal <=> 2-Oxoarginine in the cytoplasm. R04008[c], encoded by AT4G09520.
- NAD+ + 11beta-Hydroxyandrost-4-ene-3,17-dione => H+ + NADH + Adrenosterone in the cytoplasm. 11beta-Hydroxyandrost-4-ene-3,17-dione:NADP+ 11-oxidoreductase, encoded by HSD2.
- beta-Zeacarotene + Hydrogen-acceptor => gamma-Carotene + Hydrogen-donor + Hydrogen in the cytoplasm. R04803[c], encoded by ZDS.
- Se-Adenosylselenomethionine + Methyl group acceptor => Se-Adenosylselenohomocysteine + Methyl-acceptor in the cytoplasm. R04939[c], encoded by AT1G50000 or PRMT1A or DIM1A or AT3G13180 or PRMT6 or AT3G27180 or PRMT7 or PRMT11.
- H2O + Se-Adenosylselenohomocysteine => Adenosine + Selenohomocysteine in the cytoplasm. Se-Adenosylselenohomocysteine hydrolase, encoded by SAHH2.
- ATP + NH3 + Undecaprenyl-diphospho-N-acetylmuramoyl-(N-acetylglucosamine)-L- (C05898_c) => Orthophosphate + ADP + Undecaprenyl-diphospho-N-acetylmuramoyl-(N-acetylglucosamine)-L-alanyl-D-glutaminyl-meso-2,6-diaminopimeloyl-D-alanyl-D-alanine in the cytoplasm. R05033[c], encoded by GLN1;5 or GLN1.3 or GSR 1.
- Phosphonoacetaldehyde + Methylcobalamin => 2-Hydroxypropylphosphonate + Vitamin B12 in the cytoplasm. R05201[c], encoded by AT1G50000 or PRMT1A or DIM1A or AT3G13180 or PRMT6 or AT3G27180 or PRMT7 or PRMT11.
- Hydrogen-acceptor + 2,6-Dihydroxycyclohexane-1-carboxyl-CoA => 6-Oxo-2-hydroxycyclohexane-1-carboxyl-CoA + Hydrogen-donor in the cytoplasm. R05583[c], encoded by AT1G18270 or (AT3G03330 and IBR1).
- 2-C-Methyl-D-erythritol 2,4-cyclodiphosphate + Protein dithiol => H2O + 1-Hydroxy-2-methyl-2-butenyl 4-diphosphate + Protein disulfide in the cytoplasm. R05883[c], encoded by HDS.
- GDP-L-fucose + (GlcNAc)4(Man)3(Asn)1 <=> Glycan (G10620_c) + (GlcNAc)4(LFuc)1(Man)3(Asn)1 in the cytoplasm. UDP-glucose:hydroquinone-O-b-D-glucosyltransferase, encoded by FUT11.
- NADP+ + n-Alkanal <=> H+ + NADPH + Alk-2-enal in the cytoplasm. n-alkanal:NADP+ 2-oxidoreductase, encoded by AT1G65560.
- L-Glutamate 5-semialdehyde <=> (S)-1-Pyrroline-5-carboxylate in the cytoplasm. Non enzymatic reaction; Arginine and proline metabolism, no gene assigned.
- Glucose <=> alpha-D-Glucose in the cytoplasm. Glucose isomeres, no gene assigned.
- alpha-D-Glucose => C00267_biomass in the cytoplasm. Glucose drain, no gene assigned.
- Glucose <=> alpha-D-Glucose in the plastid. Glucose isomeres, no gene assigned.
- 1.5 ADP + 1.5 Orthophosphate + FADH2 + 0.5 Oxygen => H2O + 1.5 ATP + FAD in the mitochondrion. Oxidative phosphorilation (overall in mitochondria), no gene assigned.
- 2 Monodehydroascorbate <=> Ascorbate + Dehydroascorbate in the cytoplasm. Non enzymatic reaction; Ascorbate and alderate metabolism, no gene assigned.
- L-Serine => C00065_biomass in the cytoplasm. Serine drain, no gene assigned.
- L-Threonine => C00188_biomass in the cytoplasm. Threonine drain, no gene assigned.
- L-Methionine => C00073_biomass in the cytoplasm. Mehionine drain, no gene assigned.
- L-Cysteine => C00097_biomass in the cytoplasm. Cysteine drain, no gene assigned.
- L-Valine => C00183_biomass in the cytoplasm. Valine drain, no gene assigned.
- L-Leucine => C00123_biomass in the cytoplasm. Leucine drain, no gene assigned.
- L-Isoleucine => C00407_biomass in the cytoplasm. Isoleucine drain, no gene assigned.
- L-Glutamine => C00064_biomass in the cytoplasm. Glutamine drain, no gene assigned.
- L-Arginine => C00062_biomass in the cytoplasm. Arginine drain, no gene assigned.
- L-Proline => C00148_biomass in the cytoplasm. Proline drain, no gene assigned.
- Sucrose => C00089_biomass in the cytoplasm. Sucrose drain, no gene assigned.
- L-Lysine => C00047_biomass in the cytoplasm. Lysine drain, no gene assigned.
- L-Histidine => C00135_biomass in the cytoplasm. Histidine drain, no gene assigned.
- L-Phenylalanine => C00079_biomass in the cytoplasm. Phenylalanine drain, no gene assigned.
- L-Tyrosine => C00082_biomass in the cytoplasm. Tyrosine drain, no gene assigned.
- L-Tryptophan => C00078_biomass in the cytoplasm. Tryptophan drain, no gene assigned.
- L-Asparagine => C00152_biomass in the cytoplasm. Asparagine drain, no gene assigned.
- 4-Coumaryl alcohol => C02646_biomass in the cytoplasm. 4-Coumaryl alcohol drain, no gene assigned.
- Coniferyl alcohol => C00590_biomass in the cytoplasm. Coniferyl alcohol drain, no gene assigned.
- Sinapyl alcohol => C02325_biomass in the cytoplasm. Sinapyl alcohol drain, no gene assigned.
- beta-D-Fructose => C02336_biomass in the cytoplasm. Fructose drain, no gene assigned.
- Cellulose => C00760_biomass in the cytoplasm. Cellulose drain, no gene assigned.
- Hexadecanoic acid => C00249_biomass in the cytoplasm. FA biomass drain, no gene assigned.
- dATP => Diphosphate + C00131_biomass in the cytoplasm. dATP drain, no gene assigned.
- dGTP => Diphosphate + C00286_biomass in the cytoplasm. dGTP drain, no gene assigned.
- dCTP => Diphosphate + C00458_biomass in the cytoplasm. dCTP drain, no gene assigned.
- dTTP => Diphosphate + C00459_biomass in the cytoplasm. dTTP drain, no gene assigned.
- ATP => Diphosphate + C00002_biomass in the cytoplasm. ATP drain, no gene assigned.
- GTP => Diphosphate + C00044_biomass in the cytoplasm. GTP drain, no gene assigned.
- CTP => Diphosphate + C00063_biomass in the cytoplasm. CTP drain, no gene assigned.
- UTP => Diphosphate + C00075_biomass in the cytoplasm. UTP drain, no gene assigned.
- D-Xylose => C00181_biomass in the cytoplasm. Xylose drain (Hemicellulose), no gene assigned.
- L-Alanine => C00041_biomass in the cytoplasm. Alanine drain, no gene assigned.
- L-Aspartate => C00049_biomass in the cytoplasm. Aspartate drain, no gene assigned.
- Glycine => C00037_biomass in the cytoplasm. Glycine drain, no gene assigned.
- H+ + 3 Orthophosphate + 3 ADP + 2 NADP+ + 9 hvi => H2O + 3 ATP + Oxygen + 2 NADPH + 9 hvo in the cytoplasm. Light_rxn_1, no gene assigned.
- 4-Hydroxybutanoic acid => Vinylacetyl-CoA in the cytoplasm. R03141[c], no gene assigned.
- Cysteine => DL-Serine in the cytoplasm. R02818[c], no gene assigned.
- DL-Serine => Pyruvate + NH3 in the cytoplasm. serine ammonia-lyase (pyruvate-forming), encoded by NP_192901.
- Pelargonidin 3-O-glucoside => Pelargonidin 3-O-(6-caffeoyl-beta-D-glucoside) 5-O-beta-D-glucoside in the cytoplasm. R06798[c], no gene assigned.
- ATP + HCO3- + Holo-[carboxylase] <=> 2 H+ + Orthophosphate + ADP + Carboxybiotin-carboxyl-carrier protein in the cytoplasm. biotin-carboxyl-carrier-protein:carbon-dioxide ligase (ADP-forming), encoded by ACC1.
- Acetyl-CoA + Carboxybiotin-carboxyl-carrier protein <=> Malonyl-CoA + Holo-[carboxylase] in the cytoplasm. Acetyl-CoA:carbon-dioxide ligase (ADP-forming), encoded by ACC1.
- S-Adenosyl-L-homocysteine + [Ribulose-1,5-bisphosphate-carboxylase]-N6-methyl-L-lysine <=> S-Adenosyl-L-methionine + [Ribulose-1,5-bisphosphate-carboxylase]-lysine in the cytoplasm. S-Adenosyl-L-methionine:[3-phospho-D-glycerate-carboxy-lyase, encoded by LSMT-L.
- S-Adenosyl-L-methionine + Peptide 2-[3-carboxy-3-(dimethylammonio)propyl]-L-histidine <=> S-Adenosyl-L-homocysteine + Peptide diphthine in the cytoplasm. S-Adenosyl-L-methionine:2-(3-carboxy-3-aminopropyl)-L-histidine, encoded by AT4G31790.
- Oxidized ferredoxin + 5 NADH <=> 5 H+ + Reduced ferredoxin + 5 NAD+ in the plastid. Ferredoxin:NAD oxidoreductase, no gene assigned.
- 5 H+ + 3 Reduced ferredoxin + 5 NADP+ <=> 3 Oxidized ferredoxin + 5 NADPH in the plastid. Ferredoxin:NADP+ oxidoreductase, encoded by FNR2 or RFNR2 or RFNR1 or AT4G32360 or FNR1.